One subsystem of AGORA2 Klebsiella pneumoniae 342, a genome-scale metabolic model of Klebsiella pneumoniae 342, version 2.01: 32 reactions and 39 genes.
Reactions are grouped by the subsystem they have in other AGORA2 strains.

1. 1,4-beta-D-Glucan glucohydrolase, EC 3.2.1.21
   cellobiose + H2O => 2 D-glucose  (cytoplasm)
   Genes: KPK_RS26950 or KPK_RS04185 or KPK_RS05095 or WP_012540649.1 or KPK_RS11410 or WP_004201601.1

2. beta-glucosidase (methyl-alpha-D-glucoside), EC 3.2.1.21
   H2O + alpha-Methyl-D-glucoside <=> D-glucose + methanol  (cytoplasm)
   Genes: KPK_RS11410 or WP_012540649.1 or WP_004201601.1 or KPK_RS04185 or KPK_RS26950 or KPK_RS05095

3. beta-glucosidase, EC 3.2.1.21
   H2O + beta-Methylglucoside <=> D-glucose + methanol  (cytoplasm)
   Genes: KPK_RS05095 or KPK_RS26950 or KPK_RS04185 or WP_004201601.1 or WP_012540649.1 or KPK_RS11410

4. Sucrose:sucrose 1F-beta-D-fructosyltransferase
   2 Sucrose <=> 1F-beta-D-Fructosylsucrose + D-glucose  (cytoplasm)
   Genes: WP_032691145.1 or KPK_RS17055

5. beta-glucoside kinase, cellobiose kinase
   ATP + cellobiose => 6-Phospho-beta-D-glucosyl-(1,4)-D-glucose + ADP + H+  (cytoplasm)
   Genes: KPK_RS16350 or WP_012542236.1

6. Maltodextrin glucosidase (dextrin), EC 3.2.1.20
   Dextrin + 5 H2O => 6 D-glucose  (cytoplasm)
   Genes: KPK_RS26880

7. glycogen synthase (ADPGlc), EC 2.4.1.21
   ADP alpha-D-glucoside(2-) => ADP + Glycogen + H+  (cytoplasm)
   Genes: KPK_RS01570

8. glycogen phosphorylase
   Glycogen + phosphate => D-Glucose 1-phosphate  (cytoplasm)
   Genes: WP_012540401.1 or KPK_RS01615 or KPK_RS16880 or KPK_RS01575 or WP_008806990.1 or WP_012542289.1

9. 3 phospho D glyceroyl phosphate alpha D glucose 1 phosphate 6 phosphotransferase
   3-Phospho-D-glyceroyl phosphate + D-Glucose 1-phosphate => 3-Phospho-D-glycerate + Alpha-D-Glucose 1,6-bisphosphate  (cytoplasm)
   Genes: KPK_RS26065 or KPK_RS25910

10. D Glucose 1 phosphate D glucose 1 phosphate 6 phosphotransferase irreversible
   2 D-Glucose 1-phosphate + H+ => Alpha-D-Glucose 1,6-bisphosphate + D-glucose  (cytoplasm)
   Genes: WP_012540339.1

11. Maltodextrin phosphorylase (maltopentaose), EC 2.4.1.1
   maltopentaose + phosphate <=> D-Glucose 1-phosphate + Maltotetraose  (cytoplasm)
   Genes: WP_012540401.1 or KPK_RS01615

12. Maltodextrin phosphorylase (maltohexaose), EC 2.4.1.1
   Maltohexaose + phosphate <=> D-Glucose 1-phosphate + maltopentaose  (cytoplasm)
   Genes: WP_012540401.1 or KPK_RS01615

13. Maltodextrin phosphorylase (maltoheptaose), EC 2.4.1.1
   maltoheptaose + phosphate <=> D-Glucose 1-phosphate + Maltohexaose  (cytoplasm)
   Genes: WP_012540401.1 or KPK_RS01615

14. Amylomaltase (maltohexaose), EC 2.4.1.25
   Maltose + Maltohexaose => D-glucose + maltoheptaose  (cytoplasm)
   Genes: KPK_RS01620

15. Maltodextrin glucosidase (maltoheptaose), EC 3.2.1.1
   H2O + maltoheptaose => D-glucose + Maltohexaose  (cytoplasm)
   Genes: KPK_RS26880

16. Maltodextrin glucosidase (maltohexaose), EC 3.2.1.1
   H2O + Maltohexaose => D-glucose + maltopentaose  (cytoplasm)
   Genes: KPK_RS26880

17. Amylomaltase (maltopentaose), EC 2.4.1.25
   Maltose + maltopentaose => D-glucose + Maltohexaose  (cytoplasm)
   Genes: KPK_RS01620

18. Maltodextrin glucosidase (maltopentaose), EC 3.2.1.1
   H2O + maltopentaose => D-glucose + Maltotetraose  (cytoplasm)
   Genes: KPK_RS26880

19. Amylomaltase (maltotetraose), EC 2.4.1.25
   Maltose + Maltotetraose => D-glucose + maltopentaose  (cytoplasm)
   Genes: KPK_RS01620

20. Maltodextrin glucosidase (maltotetraose), EC 3.2.1.1
   H2O + Maltotetraose => D-glucose + maltotriose  (cytoplasm)
   Genes: KPK_RS26880

21. Amylomaltase (maltotriose), EC 2.4.1.25
   Maltose + maltotriose => D-glucose + Maltotetraose  (cytoplasm)
   Genes: KPK_RS01620

22. Maltodextrin Glucosidase (Maltotriose), EC 3.2.1.20
   H2O + maltotriose => D-glucose + Maltose  (cytoplasm)
   Genes: KPK_RS26880

23. Alpha-Glucosidase, EC 3.2.1.20
   H2O + Maltose => 2 D-glucose  (cytoplasm)
   Genes: KPK_RS26880 or WP_012540141.1 or KPK_RS17595 or WP_012542368.1 or KPK_RS20590 or WP_012542709.1

24. maltose O-acetyltransferase, EC 2.3.1.79
   Acetyl-CoA + Maltose <=> Acetyl-maltose + CoA  (cytoplasm)
   Genes: WP_008805435.1 or KPK_RS20110

25. maltose trehalose isomerase, EC 5.4.99.16
   Trehalose <=> Maltose  (cytoplasm)
   Genes: KPK_RS12040

26. Isomaltose 6-alpha-D-glucanohydrolase, EC 3.2.1.10
   H2O + Isomaltose, Brachiose => 2 D-glucose  (cytoplasm)
   Genes: KPK_RS26880

27. maltose-6-phosphate hydrolase, EC 3.2.1.122
   H2O + Maltose 6-phosphate => D-Glucose 6-phosphate + D-glucose  (cytoplasm)
   Genes: KPK_RS12835 or KPK_RS00390 or KPK_RS00075

28. alpha,alpha-trehalose-phosphate synthase (UDP-forming), EC 2.4.1.15
   D-Glucose 6-phosphate + UDPglucose => H+ + alpha,alpha-Trehalose 6-phosphate + UDP  (cytoplasm)
   Genes: KPK_RS09095

29. trehalose-6-phosphate hydrolase, EC 3.2.1.93
   H2O + alpha,alpha-Trehalose 6-phosphate => D-Glucose 6-phosphate + D-glucose  (cytoplasm)
   Genes: KPK_RS23775

30. trehalose-phosphatase, EC 3.1.3.12
   H2O + alpha,alpha-Trehalose 6-phosphate => phosphate + Trehalose  (cytoplasm)
   Genes: KPK_RS09090

31. Alpha, Alpha-Trehalase, EC 3.2.1.28
   H2O + Trehalose => 2 D-glucose  (cytoplasm)
   Genes: KPK_RS09580 or KPK_RS01170

32. UDPglucose Pyrophosphohydrolase, EC 3.6.1.45, 3.6.1.8, 3.6.1.9
   H2O + UDPglucose => D-Glucose 1-phosphate + 2 H+ + UMP  (cytoplasm)
   Genes: KPK_RS20010

Genes: KPK_RS01620, KPK_RS26950, KPK_RS04185, KPK_RS05095, WP_012540649.1, KPK_RS11410, WP_004201601.1, KPK_RS16350, WP_012542236.1, KPK_RS26880, KPK_RS26065, KPK_RS25910, WP_012540339.1, WP_012540401.1, KPK_RS01615, KPK_RS16880, KPK_RS01575, WP_008806990.1, WP_012542289.1, KPK_RS01570, WP_012540141.1, KPK_RS17595, WP_012542368.1, KPK_RS20590, WP_012542709.1, KPK_RS12835, KPK_RS00390, KPK_RS00075, WP_008805435.1, KPK_RS20110, KPK_RS12040, WP_032691145.1, KPK_RS17055, KPK_RS23775, KPK_RS09090, KPK_RS09095, KPK_RS09580, KPK_RS01170, KPK_RS20010

Subsystem: Starch and sucrose metabolism